One subsystem of Path2Models BMID000000141413, a genome-scale metabolic model of Francisella tularensis subsp. tularensis TI0902: 20 reactions and 10 genes.
The model assigns no subsystems; reactions are grouped by the KEGG pathway of their KEGG reaction, so a group may be only a fragment of its pathway. Arrows are two-way because the pipeline did not curate directions.

1. 5,10-Methylenetetrahydrofolate:dUMP C-methyltransferase, EC 2.1.1.45
   (6R)-5,10-methylenetetrahydrofolate + dUMP <-> dTMP + dihydrofolate(2-)  (intracellular)
   Genes: FTV_1177
   KEGG R02101

2. 5,6,7,8-tetrahydrofolate:NAD+ oxidoreductase, EC 1.5.1.3
   H(+) + NADH(2-) + dihydrofolate(2-) <-> (6S)-5,6,7,8-tetrahydrofolate + NAD(+)  (intracellular)
   Genes: FTV_0290
   KEGG R00936

3. dihydrofolate:NAD+ oxidoreductase, EC 1.5.1.3
   H(+) + NADH(2-) + folate <-> dihydrofolate(2-) + NAD(+)  (intracellular)
   Genes: FTV_0290
   KEGG R02235

4. 5,6,7,8-tetrahydrofolate:NADP+ oxidoreductase, EC 1.5.1.3
   H(+) + dihydrofolate(2-) + NADPH <-> NADP(+) + (6S)-5,6,7,8-tetrahydrofolate  (intracellular)
   Genes: FTV_0290
   KEGG R00939

5. dihydrofolate:NADP+ oxidoreductase, EC 1.5.1.3
   H(+) + NADPH + folate <-> dihydrofolate(2-) + NADP(+)  (intracellular)
   Genes: FTV_0290
   KEGG R02236

6. 5,10-methylenetetrahydrofolate:NADP+ oxidoreductase, EC 1.5.1.5
   (6R)-5,10-methylenetetrahydrofolate + NADP(+) <-> (6R)-5,10-methenyltetrahydrofolate + NADPH  (intracellular)
   Genes: FTV_0847
   KEGG R01220

7. R04326, EC 2.1.2.2
   H2O + N(1)-(5-phospho-D-ribosyl)glycinamide(1-) + (6R)-5,10-methenyltetrahydrofolate <-> 2 H(+) + N(2)-formyl-N(1)-(5-phospho-D-ribosyl)glycinamide(2-) + (6S)-5,6,7,8-tetrahydrofolate  (intracellular)
   Genes: FTV_0850 or FTV_1683
   KEGG R04326

8. 10-Formyltetrahydrofolate:5'-phosphoribosylglycinamide formyltransferase, EC 2.1.2.2
   H(+) + N(2)-formyl-N(1)-(5-phospho-D-ribosyl)glycinamide(2-) + (6S)-5,6,7,8-tetrahydrofolate <-> 10-formyltetrahydrofolate(2-) + N(1)-(5-phospho-D-ribosyl)glycinamide(1-)  (intracellular)
   Genes: FTV_0850 or FTV_1683 or FTV_0190
   KEGG R04325

9. 10-Formyltetrahydrofolate:5'-phosphoribosyl-5-amino-4-imidazolecarboxamide formyltransferase, EC 2.1.2.3
   10-formyltetrahydrofolate(2-) + 5-amino-1-(5-phospho-D-ribosyl)imidazole-4-carboxamide(2-) <-> 5-formamido-1-(5-phospho-D-ribosyl)imidazole-4-carboxamide(2-) + (6S)-5,6,7,8-tetrahydrofolate  (intracellular)
   Genes: FTV_0190 or FTV_0850 or FTV_1683
   KEGG R04560

10. 5,10-Methylenetetrahydrofolate:glycine hydroxymethyltransferase, EC 2.1.2.1
   (6R)-5,10-methylenetetrahydrofolate + H2O + glycine <-> L-serine + (6S)-5,6,7,8-tetrahydrofolate  (intracellular)
   Genes: FTV_1188 or FTV_0377
   KEGG R00945

11. S-aminomethyldihydrolipoylprotein:(6S)-tetrahydrofolate aminomethyltransferase (ammonia-forming), EC 2.1.2.10
   NH4(+) + dihydrolipoylprotein + (6R)-5,10-methylenetetrahydrofolate <-> (6S)-5,6,7,8-tetrahydrofolate + S(8)-aminomethyldihydrolipoylprotein  (intracellular)
   Genes: FTV_0377 or FTV_1188
   KEGG R04125

12. 10-Formyltetrahydrofolate:L-methionyl-tRNA N-formyltransferase, EC 2.1.2.9
   (6S)-5,6,7,8-tetrahydrofolate + N-formylmethionyl-tRNA(fMet) <-> 10-formyltetrahydrofolate(2-) + Met-tRNA(Met)  (intracellular)
   Genes: FTV_0879
   KEGG R03940

13. 5,10-Methenyltetrahydrofolate 5-hydrolase (decyclizing), EC 3.5.4.9, 6.3.4.3
   H2O + (6R)-5,10-methenyltetrahydrofolate <-> H(+) + 10-formyltetrahydrofolate(2-)  (intracellular)
   Genes: FTV_0847
   KEGG R01655

14. Formate:tetrahydrofolate ligase (ADP-forming), EC 3.5.4.9, 6.3.4.3
   ATP + formate + (6S)-5,6,7,8-tetrahydrofolate <-> 10-formyltetrahydrofolate(2-) + ADP + phosphate  (intracellular)
   Genes: FTV_0190 or FTV_0850 or FTV_1683
   KEGG R00943

15. 5,6,7,8-tetrahydrofolate:NAD+ oxidoreductase, EC 1.5.1.3
   2 H(+) + 2 NADH(2-) + folate <-> (6S)-5,6,7,8-tetrahydrofolate + 2 NAD(+)  (intracellular)
   Genes: FTV_0290
   KEGG R00937

16. 5,10-methylenetetrahydrofolate:NAD+ oxidoreductase, EC 1.5.1.15, 1.5.1.5
   (6R)-5,10-methylenetetrahydrofolate + NAD(+) <-> NADH(2-) + (6R)-5,10-methenyltetrahydrofolate  (intracellular)
   Genes: FTV_0847
   KEGG R01218

17. 5-Formyltetrahydrofolate cyclo-ligase (ADP-forming), EC 6.3.3.2
   H(+) + ATP + 5-Formyltetrahydrofolate <-> H(+) + (6R)-5,10-methenyltetrahydrofolate + ADP + phosphate  (intracellular)
   Genes: FTV_1168
   KEGG R02301

18. S-Aminomethyldihydrolipoylprotein:(6S)-tetrahydrofolate aminomethyltransferase (ammonia-forming), EC 2.1.2.10
   H2O + (6R)-5,10-methenyltetrahydrofolate <-> H(+) + 5-Formyltetrahydrofolate  (intracellular)
   Genes: FTV_0377
   KEGG R02300

19. 5,6,7,8-tetrahydrofolate:NADP+ oxidoreductase, EC 1.5.1.3
   2 H(+) + 2 NADPH + folate <-> 2 NADP(+) + (6S)-5,6,7,8-tetrahydrofolate  (intracellular)
   Genes: FTV_0290
   KEGG R00940

20. 5,10-Methylenetetrahydrofolate:D-alanine 2-hydroxymethyltransferase, EC 2.1.2.7
   D-alanine zwitterion + (6R)-5,10-methylenetetrahydrofolate + H2O <-> 2-methylserine zwitterion + (6S)-5,6,7,8-tetrahydrofolate  (intracellular)
   Genes: FTV_0377 or FTV_1188
   KEGG R01225

Genes: FTV_0850, FTV_1683, FTV_0190, FTV_1177, FTV_1188, FTV_0377, FTV_0290, FTV_0847, FTV_1168, FTV_0879

Subsystem: One carbon pool by folate